GCF_964241105.1 (pascalaldo/bigg_models_data): Murein Recycling
Organism: an organism or community that the file does not name
18 reactions and 11 genes.
The model file names no subsystems; reactions are grouped by the subsystem or pathway that their identifiers have in BiGG, VMH, KEGG or MetaCyc, so a group may be only a fragment of its pathway.

- N-Acetyl-D-glucosamine + ATP => N-Acetyl-D-glucosamine 6-phosphate + ADP + H+ in the cytosol. N-acetylglucosamine kinase (EC 2.7.1.59), encoded by CLOINNGCF_964241105_08090.
- D-Alanyl-D-alanine + H2O => 2 D-Alanine in the cytosol. D-alanine-D-alanine dipeptidase (EC 3.4.13.22), encoded by CLOINNGCF_964241105_14930.
- L-alanine-L-glutamate + H2O => L-Alanine + L-Glutamate in the cytosol. L-alanyl-gamma-L-glutamate peptidase (EC 3.4.13.18), encoded by CLOINNGCF_964241105_14945.
- H2O + Two disacharide linked murein units, pentapeptide crosslinked tetrapeptide (A2pm->D-ala) (middle of chain) => Two linked disacharide pentapeptide and tetrapeptide murein units (uncrosslinked, middle of chain) in the periplasm. Murein D,D-endopeptidase (murein5px4p) (periplasm), encoded by CLOINNGCF_964241105_16715 or CLOINNGCF_964241105_17785.
- H2O + Three disacharide linked murein units (tetrapeptide crosslinked tetrapeptide (A2pm->D-ala) & tetrapeptide corsslinked tetrapeptide (A2pm->D-ala)) (middle of chain) => Three disacharide linked murein units (tetrapeptide crosslinked tetrapeptide (A2pm->D-ala), one uncrosslinked tetrapaptide) (middle of chain) in the periplasm. Murein D,D-endopeptidase (murein4px4px4p) (periplasm), encoded by CLOINNGCF_964241105_16715 or CLOINNGCF_964241105_17785.
- Three disacharide linked murein units (tetrapeptide crosslinked tetrapeptide (A2pm->D-ala), one uncrosslinked tetrapaptide) (middle of chain) => N-Acetyl-D-glucosamine(anhydrous)N-Acetylmuramyl-tetrapeptide + Two disacharide linked murein units, tetrapeptide corsslinked tetrapeptide (A2pm->D-ala) (middle of chain) in the periplasm. Murein lytic transglycosylase (murein4px4p4p) (periplasm), no gene assigned.
- N-Acetyl-D-glucosamine(anhydrous)N-Acetylmuramyl-tetrapeptide + H2O => L-alanine-D-glutamate-meso-2,6-diaminoheptanedioate-D-alanine + N-Acetyl-D-glucosamine(anhydrous)N-Acetylmuramic acid in the periplasm. N-Acetyl-D-glucosamine(anhydrous)N-Acetylmuramyl-tetrapeptide amidase (periplasm), encoded by CLOINNGCF_964241105_13470.
- L-alanine-D-glutamate-meso-2,6-diaminoheptanedioate-D-alanine + H2O => L-alanine-D-glutamate-meso-2,6-diaminoheptanedioate + D-Alanine in the periplasm. Tetrapeptide L,D-carboxypeptidase (periplasm), encoded by CLOINNGCF_964241105_17785.
- L-alanine-D-glutamate-meso-2,6-diaminoheptanedioate [periplasm] + ATP [cytosol] + H2O [cytosol] => L-alanine-D-glutamate-meso-2,6-diaminoheptanedioate [cytosol] + ADP [cytosol] + H+ [cytosol] + Phosphate [cytosol]. Tripeptide (LalaDgluMdap) transport via ABC system (periplasm), encoded by CLOINNGCF_964241105_07915 or (CLOINNGCF_964241105_14480 and CLOINNGCF_964241105_14485 and CLOINNGCF_964241105_14495) or (CLOINNGCF_964241105_14480 and CLOINNGCF_964241105_14485 and CLOINNGCF_964241105_14495 and CLOINNGCF_964241105_15895).
- L-alanine-D-glutamate-meso-2,6-diaminoheptanedioate + ATP + UDP-N-acetylmuramate => ADP + H+ + Phosphate + UDP-N-acetylmuramoyl-L-alanyl-D-gamma-glutamyl-meso-2,6-diaminopimelate in the cytosol. UDP-N-acetylmuramate:L-alanyl-gamma-D-glutamyl-meso-diaminopimelate ligase, no gene assigned.
- L-alanine-D-glutamate-meso-2,6-diaminoheptanedioate-D-alanine [periplasm] + ATP [cytosol] + H2O [cytosol] => L-alanine-D-glutamate-meso-2,6-diaminoheptanedioate-D-alanine [cytosol] + ADP [cytosol] + H+ [cytosol] + Phosphate [cytosol]. Tetrapeptide (LalaDgluMdapDala) transport via ABC system (periplasm), encoded by CLOINNGCF_964241105_07915 or (CLOINNGCF_964241105_14480 and CLOINNGCF_964241105_14485 and CLOINNGCF_964241105_14495) or (CLOINNGCF_964241105_14480 and CLOINNGCF_964241105_14485 and CLOINNGCF_964241105_14495 and CLOINNGCF_964241105_15895).
- L-alanine-D-glutamate-meso-2,6-diaminoheptanedioate-D-alanine + H2O => L-alanine-D-glutamate-meso-2,6-diaminoheptanedioate + D-Alanine in the cytosol. Tetrapeptide L,D-carboxypeptidase, no gene assigned.
- N-Acetyl-D-glucosamine(anhydrous)N-Acetylmuramyl-tetrapeptide + H2O => D-Alanine + N-Acetyl-D-glucosamine(anhydrous)N-Acetylmuramyl-tripeptide in the periplasm. N-Acetyl-D-glucosamine(anhydrous)N-Acetylmuramyl-tetrapeptide L,D-carboxypeptidase (periplasmic), encoded by CLOINNGCF_964241105_17785.
- N-Acetyl-D-glucosamine(anhydrous)N-Acetylmuramyl-tripeptide + H2O => L-alanine-D-glutamate-meso-2,6-diaminoheptanedioate + N-Acetyl-D-glucosamine(anhydrous)N-Acetylmuramic acid in the periplasm. N-Acetyl-D-glucosamine(anhydrous)N-Acetylmuramyl-tripeptide amidase (periplasm), encoded by CLOINNGCF_964241105_13470.
- H2O + Two disacharide linked murein units, tetrapeptide corsslinked tetrapeptide (A2pm->D-ala) (middle of chain) => Two linked disacharide tetrapeptide murein units (uncrosslinked, middle of chain) in the periplasm. Murein D,D-endopeptidase (murein4px4p) (periplasm), encoded by CLOINNGCF_964241105_16715 or CLOINNGCF_964241105_17785.
- Two linked disacharide tetrapeptide murein units (uncrosslinked, middle of chain) => 2 N-Acetyl-D-glucosamine(anhydrous)N-Acetylmuramyl-tetrapeptide in the periplasm. Murein lytic transglycosylase (murein4p4p) (periplasm), no gene assigned.
- H2O + Two disacharide linked murein units, pentapeptide corsslinked tripeptide (A2pm->A2pm) (middle of chain) => Two linked disacharide pentapeptide and tripeptide murein units (uncrosslinked, middle of chain) in the periplasm. Murein L,D-endopeptidase (murein5px3p) (periplasm), no gene assigned.
- Two linked disacharide tetrapeptide and tripeptide murein units (uncrosslinked, middle of chain) => N-Acetyl-D-glucosamine(anhydrous)N-Acetylmuramyl-tripeptide + N-Acetyl-D-glucosamine(anhydrous)N-Acetylmuramyl-tetrapeptide in the periplasm. Murein lytic transglycosylase (murein4p3p) (periplasm), no gene assigned.

Genes: CLOINNGCF_964241105_07915, CLOINNGCF_964241105_14480, CLOINNGCF_964241105_14485, CLOINNGCF_964241105_14495, CLOINNGCF_964241105_15895, CLOINNGCF_964241105_17785, CLOINNGCF_964241105_08090, CLOINNGCF_964241105_13470, CLOINNGCF_964241105_14930, CLOINNGCF_964241105_14945, CLOINNGCF_964241105_16715